workspaceSIIIKEstillAddingMetsAndMBs12thSep (franciscozorrilla/Chalmers-iGEM2018): Phenylalanine metabolism
Organism: an organism or community that the file does not name
16 reactions and 14 genes.

1. aldehyde dehydrogenase (3-aminopropanal, NAD) (r_0172), EC 1.2.1.3
   3-aminopropanal + H2O + NAD → beta-alanine + 2 H+ + NADH  (system)
   Genes: KQC40567.1 or KQC40810.1 or KQC41864.1 or KQC41919.1 or KQC41920.1 or KQC44387.1
   Note: Included by getModelFromHomology

2. acetaldehyde dehydrogenase (r_2116), EC 1.2.1.3
   acetaldehyde + H2O + NAD → acetate + H+ + NADH  (system)
   Genes: KQC40567.1 or KQC40810.1 or KQC41864.1 or KQC41919.1 or KQC41920.1 or KQC44387.1
   Note: Included by getModelFromHomology

3. 2-aminoadipate transaminase (r_0018), EC 2.6.1.39, 2.6.1.57, 2.6.1.7
   2-oxoadipic acid + L-glutamate ⇌ 2-oxoglutarate + L-2-aminoadipate  (system)
   Genes: KQC43024.1 or KQC44052.1 or KQC44463.1
   Note: Included by getModelFromHomology

4. aspartate transaminase (r_0216), EC 2.6.1.1
   2-oxoglutarate + L-aspartate ⇌ L-glutamate + oxaloacetate  (system)
   Genes: KQC42154.1 or KQC42727.1
   Note: Included by getModelFromHomology

5. aspartate transaminase (r_0217), EC 2.6.1.1
   L-glutamate + oxaloacetate → 2-oxoglutarate + L-aspartate  (system)
   Genes: KQC42154.1 or KQC42727.1
   Note: Included by getModelFromHomology

6. L-erythro-4-hydroxyglutamate:2-oxoglutarate aminotransferase (r_0681), EC 2.6.1.1
   2-oxoglutarate + erythro-4-hydroxy-L-glutamic acid → 4-hydroxy-2-oxoglutarate + L-glutamate  (system)
   Genes: KQC42154.1 or KQC42727.1
   Note: Included by getModelFromHomology

7. histidinol-phosphate transaminase (r_0538), EC 2.6.1.9
   3-(imidazol-4-yl)-2-oxopropyl dihydrogen phosphate + L-glutamate → 2-oxoglutarate + L-histidinol phosphate  (system)
   Genes: KQC43312.1
   Note: Included by getModelFromHomology

8. phenylalanine transaminase (r_0851), EC 2.6.1.39, 2.6.1.57
   2-oxoglutarate + L-phenylalanine ⇌ keto-phenylpyruvate + L-glutamate  (system)
   Genes: KQC44052.1
   Note: Included by getModelFromHomology

9. phenylpyruvate decarboxylase (r_0854), EC 4.1.1.43
   H+ + keto-phenylpyruvate → carbon dioxide + phenylacetaldehyde  (system)
   Genes: KQC44620.1
   Note: Included by getModelFromHomology

10. aldehyde dehydrogenase (phenylacetaldehyde, NAD) (r_0185), EC 1.2.1.3
   H2O + NAD + phenylacetaldehyde → 2 H+ + NADH + phenylacetic acid  (system)
   Genes: KQC40567.1 or KQC40810.1 or KQC41919.1 or KQC41920.1 or KQC44387.1
   Note: Included by getModelFromHomology

11. phenylalanine transaminase (r_2117), EC 2.6.1.57, 2.6.1.7
   L-phenylalanine + pyruvate ⇌ keto-phenylpyruvate + L-alanine  (system)
   Genes: KQC43439.1
   Note: Included by getModelFromHomology

12. tryptophan transaminase (r_2118), EC 2.6.1.57, 2.6.1.7
   keto-phenylpyruvate + L-tryptophan → indole-3-pyruvate + L-phenylalanine  (system)
   Genes: KQC43439.1
   Note: Included by getModelFromHomology

13. tyrosine transaminase (r_2119), EC 2.6.1.57, 2.6.1.7
   3-(4-hydroxyphenyl)pyruvate + L-alanine ⇌ L-tyrosine + pyruvate  (system)
   Genes: KQC43439.1
   Note: Included by getModelFromHomology

14. tyrosine transaminase (r_1063), EC 2.6.1.39, 2.6.1.57
   3-(4-hydroxyphenyl)pyruvate + L-glutamate ⇌ 2-oxoglutarate + L-tyrosine  (system)
   Genes: KQC44052.1
   Note: Included by getModelFromHomology

15. tryptophan transaminase (r_1056), EC 2.6.1.39, 2.6.1.57
   2-oxoglutarate + L-tryptophan → indole-3-pyruvate + L-glutamate  (system)
   Genes: KQC44052.1
   Note: Included by getModelFromHomology

16. tyrosine transaminase (r_1065), EC 2.6.1.1
   3-(4-hydroxyphenyl)pyruvate + L-glutamate → 2-oxoglutarate + L-tyrosine  (system)
   Genes: KQC42154.1 or KQC42727.1
   Note: Included by getModelFromHomology